One subsystem of 2014_05_05_dde_model (marichards/methanococcus), a genome-scale metabolic model of Methanococcus maripaludis S2: 7 reactions and 3 genes.
The model file names no subsystems; reactions are grouped by the subsystem or pathway that their identifiers have in BiGG, VMH, KEGG or MetaCyc, so a group may be only a fragment of its pathway.

1. GTP 7,8-8,9-dihydrolase, EC 3.5.4.16
   H2O + GTP -> Formamidopyrimidine_nucleoside_triphosphate  (cytosol)
   Genes: fig|267377.1.peg.34

2. Formamidopyrimidine nucleoside triphosphate 7,8-8,9-dihydrolase, EC 3.5.4.16
   H2O + Formamidopyrimidine_nucleoside_triphosphate <-> H + 2_5-Diaminopyrimidine_nucleoside_triphosphate + Formate  (cytosol)
   Genes: fig|267377.1.peg.34

3. GTP 7,8-8,9-dihydrolase, EC 3.5.4.16
   2_5-Diaminopyrimidine_nucleoside_triphosphate <-> 2_5-Diamino-6-5'-triphosphoryl-3'_4'-trihydroxy-2'-oxopentyl-_amino-4-oxopyrimidine  (cytosol)
   Genes: fig|267377.1.peg.34

4. 2-Amino-4-hydroxy-6-(erythro-1,2,3-trihydroxypropyl), EC 3.5.4.16
   2_5-Diamino-6-5'-triphosphoryl-3'_4'-trihydroxy-2'-oxopentyl-_amino-4-oxopyrimidine -> H2O + 7_8-Dihydroneopterin_3'-triphosphate  (cytosol)
   Genes: fig|267377.1.peg.34

5. NADH:6,7-dihydropteridine oxidoreductase, EC 1.5.1.34, 1.6.99.7
   H + NADH + Dihydrobiopterin <-> NAD + Tetrahydrobiopterin  (cytosol)
   Genes: fig|267377.1.peg.1553

6. NADPH:6,7-dihydropteridine oxidoreductase, EC 1.5.1.34
   H + NADPH + Dihydrobiopterin <-> NADP + Tetrahydrobiopterin  (cytosol)
   Genes: fig|267377.1.peg.1553

7. chorismate:L-glutamine aminotransferase, EC 2.6.1.85
   L-Glutamine + Chorismate <-> L-Glutamate + ADC  (cytosol)
   Genes: fig|267377.1.peg.1005

Genes: fig|267377.1.peg.34, fig|267377.1.peg.1553, fig|267377.1.peg.1005

Subsystem: Folate biosynthesis